model_Tgondii_sampler (BioSystemsUM/merlinv4_paper): Starch and sucrose metabolism
Organism: Toxoplasma gondii ME49
12 reactions and 12 genes.

1. Starch + Orthophosphate <=> Amylose + D-Glucose 1-phosphate, EC 2.4.1.1
   Orthophosphate + Starch <=> D-Glucose 1-phosphate + Amylose  (inside)
   Genes: TGME49_310670
   KEGG R02111

2. UTP + D-Glucose 1-phosphate <=> Diphosphate + UDP-glucose, EC 2.7.7.64, 2.7.7.9
   D-Glucose 1-phosphate + UTP <=> Diphosphate + UDP-glucose  (inside)
   Genes: TGME49_218200
   KEGG R00289

3. UDP-glucose + H2O <=> UMP + D-Glucose 1-phosphate, EC 3.6.1.9, 3.6.1.8, 3.6.1.45
   H2O + UDP-glucose <=> D-Glucose 1-phosphate + UMP  (inside)
   Genes: TGME49_225810 or TGME49_202300
   KEGG R00287

4. D-Glucose 1-phosphate <=> D-Glucose 6-phosphate, EC 5.4.2.2, 5.4.2.5
   D-Glucose 1-phosphate <=> D-Glucose 6-phosphate  (inside)
   Genes: GPM2
   KEGG R08639

5. ATP + D-Glucose <=> ADP + D-Glucose 6-phosphate, EC 2.7.1.2, 2.7.1.1
   ATP + D-Glucose <=> D-Glucose 6-phosphate + ADP  (inside)
   Genes: TGME49_265450
   KEGG R00299

6. D-Glucose 6-phosphate <=> D-Fructose 6-phosphate, EC 5.3.1.9
   D-Glucose 6-phosphate <=> D-Fructose 6-phosphate  (inside)
   Genes: TGME49_283790 or GPI
   KEGG R00771

7. ATP + D-Fructose <=> ADP + D-Fructose 6-phosphate, EC 2.7.1.1, 2.7.1.4
   ATP + D-Fructose <=> ADP + D-Fructose 6-phosphate  (inside)
   Genes: TGME49_265450
   KEGG R00760

8. UDP-glucose + alpha-D-Glucose 6-phosphate <=> UDP + alpha,alpha'-Trehalose 6-phosphate, EC 2.4.1.15
   alpha-D-Glucose 6-phosphate + UDP-glucose <=> alpha,alpha'-Trehalose 6-phosphate + UDP  (inside)
   Genes: TGME49_297720
   KEGG R02737

9. Amylose + n D-Glucose <=> n Maltose, EC 2.4.1.25
   D-Glucose + Amylose <=> Maltose  (inside)
   Genes: TGME49_271210
   KEGG R05196

10. Maltodextrin + H2O <=> Maltose, EC 3.2.1.133, 3.2.1.2, 3.2.1.1
   H2O + Maltodextrin <=> Maltose  (inside)
   Genes: TGME49_283490
   KEGG R11262

11. Starch <=> Dextrin + Maltose, EC 3.2.1.133, 3.2.1.2, 3.2.1.1
   Starch <=> Dextrin + Maltose  (inside)
   Genes: TGME49_283490
   KEGG R02112

12. Sucrose 6'-phosphate + H2O <=> Sucrose + Orthophosphate, EC 3.1.3.24
   H2O + Sucrose 6'-phosphate <=> Sucrose + Orthophosphate  (inside)
   Genes: TGME49_217850
   KEGG R00805